Vitamin B12 metabolism in Comamonas aquatica CJG
Subsystem of AGORA2 Comamonas aquatica CJG, a genome-scale metabolic model of Comamonas aquatica CJG, version 2.01. It holds 21 reactions and 12 genes.

1. Cobinamide adenyltransferase (CBIAT), EC 2.5.1.17
   ATP + Cobinamide + H+ <-> Adenosyl cobinamide + triphosphate(5-)  (cytosol)
   Genes: MA05_RS09410 or MA05_RS12730

2. Adenosyl cobinamide kinase (ADOCBIK), EC 2.7.1.156
   Adenosyl cobinamide + ATP -> Adenosyl cobinamide phosphate + ADP + H+  (cytosol)

3. Adenosyl cobinamide phosphate guanyltransferase (ACBIPGT), EC 2.7.1.156
   Adenosyl cobinamide phosphate + GTP + H+ -> Adenosine-GDP-cobinamide + Diphosphate  (cytosol)

4. Adenosylcobalamin 5-phosphate synthase (ADOCBLS), EC 3.1.3.73
   Adenosine-GDP-cobinamide + N1-(alpha-D-ribosyl)-5,6-dimethylbenzimidazole -> Adenosylcobalamin + GMP + H+  (cytosol)
   Genes: MA05_RS04035

5. precorrin-8X methylmutase (CPC8MM), EC 5.4.1.2
   cobalt-precorrin 8 <-> Cobyrinate  (cytosol)
   Genes: MA05_RS17235

6. Oxygen Independent coproporphyrinogen-III oxidase (CPPPGO2), EC 1.3.99.22
   2 S-Adenosyl-L-methionine + Coproporphyrinogen III -> 2 CO2 + 2 5-Deoxyadenosine + 2 L-methionine + Protoporphyrinogen IX  (cytosol)
   Genes: MA05_RS08035

7. cob(II)yrinic acid a,c-diamide reductase (CYRDAR), EC 1.16.8.1
   2 Cob(II)yrinate a,c diamide + NADH -> 2 Cob(I)yrinate a,c diamide + H+ + NAD+  (cytosol)
   Genes: MA05_RS12725

8. cob(I)yrinic acid a,c-diamide adenosyltransferase (CYRDAAT), EC 2.5.1.17
   ATP + Cob(I)yrinate a,c diamide + H+ -> Adenosyl cobyrinate diamide + triphosphate(5-)  (cytosol)
   Genes: MA05_RS09410 or MA05_RS12730

9. adenosylcobyric acid synthase (glutamine-hydrolysing) (ADCYRS), EC 6.3.5.10
   Adenosyl cobyrinate diamide + 4 ATP + 4 L-glutamine + 4 H2O -> adenosyl-cobyric acid + 4 ADP + 4 L-glutamate + 4 H+ + 4 phosphate  (cytosol)
   Genes: MA05_RS12710

10. adenosylcobinamide-phosphate synthase (ADCPS1), EC 6.3.1.10
   adenosyl-cobyric acid + 1-Aminopropan-2-ol + ATP -> Adenosyl cobinamide + ADP + H+ + phosphate  (cytosol)
   Genes: MA05_RS12720

11. adenosylcobinamide-phosphate synthase (ADCPS2), EC 6.3.1.10
   adenosyl-cobyric acid + D-1-Aminopropan-2-ol O-phosphate + ATP -> Adenosyl cobinamide phosphate + ADP + H+ + phosphate  (cytosol)
   Genes: MA05_RS12720

12. precorrin-3B C17-methyltransferase (PC17M), EC 2.1.1.131
   S-Adenosyl-L-methionine + Precorrin 3B -> S-Adenosyl-L-homocysteine + 3 H+ + Precorrin 4  (cytosol)
   Genes: MA05_RS01980

13. precorrin-8X methylmutase (PC8XM), EC 5.4.1.2
   H+ + Precorrin 8 -> Hydrogenobyrinate  (cytosol)
   Genes: MA05_RS17235

14. alpha-ribazole 5-phosphate phosphatase (RZ5PP), EC 3.1.3.-
   N1-(5-Phospho-alpha-D-ribosyl)-5,6-dimethylbenzimidazole + H2O -> phosphate + N1-(alpha-D-ribosyl)-5,6-dimethylbenzimidazole  (cytosol)
   Genes: MA05_RS04030

15. uroporphyrinogen methyltransferase (UPP3MT), EC 2.1.1.107
   2 S-Adenosyl-L-methionine + Uroporphyrinogen III -> 2 S-Adenosyl-L-homocysteine + dihydrosirohydrochlorin + H+  (cytosol)

16. precorrin-2 C20-methyltransferase (PC20M), EC 2.1.1.130
   S-Adenosyl-L-methionine + dihydrosirohydrochlorin -> S-Adenosyl-L-homocysteine + H+ + Precorrin 3 A  (cytosol)
   Genes: MA05_RS01985

17. sirohydrochlorin dehydrogenase (NAD) (SHCHD2), EC 1.3.1.76, 2.1.1.107
   dihydrosirohydrochlorin + NAD+ -> H+ + NADH + sirohydrochlorin  (cytosol)

18. sirohydrochlorin cobaltochelatase, irreversible (SHCHCC2), EC 4.99.1.3
   Co2+ + sirohydrochlorin -> cobalt-precorrin 2 + H+  (cytosol)
   Genes: MA05_RS10040

19. precorrin-2 C20-methyltransferase (CPC2MT), EC 2.1.1.130
   S-Adenosyl-L-methionine + cobalt-precorrin 2 -> S-Adenosyl-L-homocysteine + cobalt-precorrin 3 + H+  (cytosol)
   Genes: MA05_RS01985

20. precorrin-3B C17-methyltransferase (CPC3MT), EC 2.1.1.131
   S-Adenosyl-L-methionine + cobalt-precorrin 3 -> S-Adenosyl-L-homocysteine + cobalt-precorrin 4  (cytosol)
   Genes: MA05_RS01980

21. sirohydrochlorin ferrochelatase (SHCHF), EC 2.1.1.107, 1.3.1.76, 4.99.1.4
   Fe2+ + sirohydrochlorin -> 3 H+ + Siroheme  (cytosol)

Genes: MA05_RS12720, MA05_RS12710, MA05_RS04035, MA05_RS09410, MA05_RS12730, MA05_RS01985, MA05_RS01980, MA05_RS17235, MA05_RS08035, MA05_RS12725, MA05_RS04030, MA05_RS10040